Biosynthesis of unsaturated fatty acids - Stenotrophomonas maltophilia D457
KEGG pathway smz01040
Organism: Stenotrophomonas maltophilia D457 (Prokaryotes > Bacteria > other Gammaproteobacteria > Stenotrophomonas)
Derived from the reference map by orthology, which does not show that the pathway is active here.
Class: Metabolism > Lipid metabolism

[Reactions]
  Palmitoyl-CoA => Hexadecanoic acid. Palmitoyl-CoA + H2O <=> CoA + Hexadecanoic acid (R01274, EC 3.1.2.2, 3.1.2.20, 3.1.2.-). Catalysed by acyl-CoA thioesterase I: tesA (SMD_0683); acyl-CoA thioesterase II: tesB (SMD_1185).
  Stearoyl-CoA => Oleoyl-CoA. Stearoyl-CoA + 2 Ferrocytochrome b5 + Oxygen + 2 H+ <=> Oleoyl-CoA + 2 Ferricytochrome b5 + 2 H2O (R02222, EC 1.14.19.1). Catalysed by stearoyl-CoA desaturase (Delta-9 desaturase): SMD_0038, SMD_2158.
  Links Stearoyl-CoA and Oleoyl-CoA. Stearoyl-CoA + NADPH + H+ + Oxygen <=> Oleoyl-CoA + NADP+ + 2 H2O (R12048, EC 1.14.19.-). Catalysed by NADPH-dependent stearoyl-CoA 9-desaturase: SMD_2477; stearoyl-CoA 9-desaturase NADPH oxidoreductase: SMD_2478.
  Palmitoyl-CoA => Palmitoleoyl-CoA. Palmitoyl-CoA + 2 Ferrocytochrome b5 + Oxygen + 2 H+ <=> Palmitoleoyl-CoA + 2 Ferricytochrome b5 + 2 H2O (R12173, EC 1.14.19.1). Catalysed by stearoyl-CoA desaturase (Delta-9 desaturase): SMD_0038, SMD_2158.
